One subsystem of Latilactobacillus_sakei_ELA214391_testmultiplegenomes (TheMEMOLab/SalmonMicrobialGenomeAtlas_SMGA), a genome-scale metabolic model of Latilactobacillus sakei: 5 reactions and 6 genes.
The model file names no subsystems; reactions are grouped by the subsystem or pathway that their identifiers have in BiGG, VMH, KEGG or MetaCyc, so a group may be only a fragment of its pathway.

reaction | equation | compartment | EC | gene rule | PMID
cellobiose glucohydrolase | H2O + Cellobiose => 2 D-Glucose | cytosol | 3.2.1.21, 3.2.1.74 | Latilactobacillus_sakei_ELA214391__testmultiplegenomes.RAST.CDS.1225 | -
alpha alpha Trehalose 6 phosphate phosphoglucohydrolase | H2O + Alpha,alpha'-Trehalose 6-phosphate <=> D-Glucose + D-Glucose 6-phosphate | cytosol | 3.2.1.122, 3.2.1.93 | Latilactobacillus_sakei_ELA214391__testmultiplegenomes.RAST.CDS.1253 | -
Maltose phosphate 1 beta D glucosyltransferase | Phosphate + Maltose <=> D-Glucose + Beta D Glucose 1 phosphate | cytosol | 2.4.1.8 | Latilactobacillus_sakei_ELA214391__testmultiplegenomes.RAST.CDS.2068 or Latilactobacillus_sakei_ELA214391__testmultiplegenomes.RAST.CDS.2097 | -
alpha alpha Trehalose orthophosphate beta D glucosyltransferase | Phosphate + Trehalose <=> D-Glucose + Beta D Glucose 1 phosphate | cytosol | 2.4.1.64 | Latilactobacillus_sakei_ELA214391__testmultiplegenomes.RAST.CDS.2068 or Latilactobacillus_sakei_ELA214391__testmultiplegenomes.RAST.CDS.2097 | -
beta D Glucose 1 phosphate 1 6 phosphomutase | Beta D Glucose 1 phosphate <=> Beta D glucose 6 phosphate | cytosol | 5.4.2.6 | Latilactobacillus_sakei_ELA214391__testmultiplegenomes.RAST.CDS.2095 or Latilactobacillus_sakei_ELA214391__testmultiplegenomes.RAST.CDS.2070 | -

Subsystem: Starch and sucrose metabolism